Generated by homology with MetaCyc database (JunGeng/Microbiota-D3): 8-amino-7-oxononanoate biosynthesis I
Organism: Fusobacterium periodonticum
4 reactions and 2 genes.

1. 3-oxo-glutaryl-[acp] methyl ester reductase (RXN-11476), EC 1.1.1.100
   3-Ketoglutaryl-ACP-methyl-ester + NADPH + H+ → 3-Hydroxyglutaryl-ACP-methyl-ester + NADP+  (system)
   Genes: WP_008793777.1

2. 3-hydroxyglutaryl-[acp] methyl ester dehydratase (RXN-11477), EC 4.2.1.59
   3-Hydroxyglutaryl-ACP-methyl-ester → Enoylglutaryl-ACP-methyl-esters + H2O  (system)
   Genes: WP_008793210.1

3. 3-oxo-pimeloyl-[acp] methyl ester reductase (RXN-11480), EC 1.1.1.100
   3-Ketopimeloyl-ACP-methyl-esters + NADPH + H+ → 3-hydroxypimeloyl-ACP-methyl-esters + NADP+  (system)
   Genes: WP_008793777.1

4. 3-hydroxypimeloyl-[acp] methyl ester dehydratase (RXN-11481), EC 4.2.1.59
   3-hydroxypimeloyl-ACP-methyl-esters → Enoylpimeloyl-ACP-methyl-esters + H2O  (system)
   Genes: WP_008793210.1

Genes: WP_008793210.1, WP_008793777.1